1316411.3 (emmamglass/PATHGENN): Nicotinate and nicotinamide metabolism
Organism: Streptococcus sp. HSISS2
16 reactions and 20 genes.
The model file names no subsystems; reactions are grouped by the subsystem or pathway that their identifiers have in BiGG, VMH, KEGG or MetaCyc, so a group may be only a fragment of its pathway.
Identifiers like mhyd:GTQ55_10270 are KEGG genes, often of other species, which seem to stand in for this genome's matching genes.

- Maleate + NH3 <=> Maleamate + H2O in the cytosol. Maleamate Amidohydrolase (EC 3.5.1.107), encoded by mhyd:GTQ55_10270 or osg:BST96_04575.
- Glycerone-phosphate + Iminoaspartate => Quinolinate + 2 H2O + Phosphate + H+ in the cytosol. Quinolinate Synthase (EC 2.5.1.72), encoded by saga:M5M_19155.
- ATP + NAD <=> NADP + ADP + H+ in the cytosol. Rxnbwi-19.X (EC 2.7.1.23), encoded by strs:SSAL8618_07480.
- H2O + NAD => AMP + 2 H+ + Nicotinamide ribonucleotide in the cytosol. NAD diphosphatase (EC 3.6.1.22, 3.6.1.9), encoded by gpi:GPICK_04905.
- Nicotinamide ribonucleotide + H2O <=> Phosphate + N-Ribosylnicotinamide in the cytosol. Nicotinamide ribonucleotide phosphohydrolase (EC 3.1.3.5), encoded by bih:BIP78_1623 or llm:llmg_0192 or paee:R70331_06225.
- N-Ribosylnicotinamide + Phosphate <=> Nicotinamide + H+ + Ribose 1-phosphate in the cytosol. N-Ribosylnicotinamide:orthophosphate ribosyltransferase (EC 2.4.2.1), encoded by ssr:SALIVB_0942 or stf:Ssal_01032.
- H2O + Nicotinamide <=> NH3 + Niacin in the cytosol. Nicotinamidase (EC 3.5.1.19, 3.5.1.4), encoded by tep:TepRe1_1603.
- Nicotinate D-ribonucleoside + Phosphate <=> Niacin + H+ + Ribose 1-phosphate in the cytosol. Nicotinate D-ribonucleoside:orthophosphate ribosyltransferase (EC 2.4.2.1), encoded by ssr:SALIVB_0942 or stf:Ssal_01032.
- PPi + Nicotinate ribonucleotide <=> PRPP + Niacin in the cytosol. Nicotinate Phosphoribosyltransferase (EC 2.4.2.11), encoded by stj:SALIVA_0227 or aaxa:NCTC10138_01451.
- ATP + N-Ribosylnicotinamide <=> ADP + H+ + Nicotinamide ribonucleotide in the cytosol. ATP:N-ribosylnicotinamide 5'-phosphotransferase (EC 2.7.1.22), encoded by stj:SALIVA_0403 or smf:Smon_0517.
- ATP + Nicotinamide ribonucleotide <=> NAD + PPi in the cytosol. Atp:Nicotinamide-Nucleotide Adenylyltransferase, Nucleus (EC 2.7.7.1, 2.7.7.18), encoded by mul:MUL_3692 or stj:SALIVA_0403 or ssr:SALIVB_1729 or smf:Smon_0517 or obj:EIO64_03080.
- H2O + Nicotinamide ribonucleotide <=> NH3 + Nicotinate ribonucleotide in the cytosol. Nicotinamide-D-ribonucleotide amidohydrolase (EC 3.5.1.42), encoded by stf:Ssal_02112.
- Nicotinate ribonucleotide + H2O => Phosphate + Nicotinate D-ribonucleoside in the cytosol. Nicotinate D-ribonucleotide phosphohydrolase (EC 3.1.3.5), encoded by bih:BIP78_1623 or llm:llmg_0192 or paee:R70331_06225.
- ATP + Nicotinate ribonucleotide => Deamido-NAD + PPi in the cytosol. Atp:Nicotinamide-Nucleotide Adenylyltransferase, Nucleus (EC 2.7.7.1, 2.7.7.18), encoded by mul:MUL_3692 or stj:SALIVA_0403 or ssr:SALIVB_1729 or smf:Smon_0517 or obj:EIO64_03080.
- ATP + NH3 + Deamido-NAD => NAD + PPi + AMP + 2 H+ in the cytosol. Nad(+) Synthetase (EC 6.3.1.5, 6.3.5.1), encoded by strs:SSAL8618_01485.
- H2O + Deamido-NAD <=> AMP + 2 H+ + Nicotinate ribonucleotide in the cytosol. Deamino-NAD+ nucleotidohydrolase (EC 3.6.1.22, 3.6.1.9), encoded by gpi:GPICK_04905.